One subsystem of Roseibium_suaedae (AuReMe/HoloInteract), a genome-scale metabolic model of Roseibium suaedae: 3 reactions and 3 genes.

1. acetate/propionate family kinase
   ATP + acetate <-> ADP + acetyl phosphate  (cytosol)
   Genes: BUA94_RS02015

2. bifunctional enoyl-CoA hydratase/phosphate acetyltransferase
   phosphate + acetyl-CoA <-> acetyl phosphate + coenzyme A  (cytosol)
   Genes: BUA94_RS02020

3. alcohol dehydrogenase AdhP
   ethanol + NAD+ <-> acetaldehyde + NADH + H+  (cytosol)
   Genes: BUA94_RS01660

Genes: BUA94_RS02015, BUA94_RS01660, BUA94_RS02020

Subsystem: acetylene degradation